A KEGG organism pathway
Organism: Chlamydia psittaci M56 (Prokaryotes > Bacteria > Chlamydiota > Chlamydia)
Projected from a reference pathway through KEGG orthologs, so not all of it need apply to this organism.

Genes:
eno (B602_1036): phosphopyruvate hydratase [K01689; EC 4.2.1.11]
B602_0817: S1 RNA binding domain protein [K00962; EC 2.7.7.8]
B602_0269: vacB and RNase II 3'-5' exoribonucleases family protein [K12573; EC 3.1.13.1]
rho (B602_0145): transcription termination factor Rho [K03628]
B602_0654: diphosphate--fructose-6-phosphate 1-phosphotransferase [K00850; EC 2.7.1.11]
dnaK (B602_0270): chaperone protein DnaK [K04043]
B602_1055: 60 kDa chaperonin [K04077; EC 5.6.1.7]
B602_0695: chaperonin GroL [K04077; EC 5.6.1.7]
B602_0993: poly A polymerase head domain protein [K00970; EC 2.7.7.19]
pcnB (B602_0848): poly(A) polymerase family protein [K00970; EC 2.7.7.19]

Name of this pathway: RNA degradation - Chlamydia psittaci M56
KEGG pathway cpsm03018
Class: Genetic Information Processing > Folding, sorting and degradation

The correct processing, quality control and turnover of cellular RNA molecules are critical to many aspects in the expression of genetic information. In eukaryotes, two major pathways of mRNA decay exist and both pathways are initiated by poly(A) shortening of the mRNA. In the 5' to 3' pathway, this is followed by decapping which then permits the 5' to 3' exonucleolytic degradation of transcripts. In the 3' to 5' pathway, the exosome, a large multisubunit complex, plays a key role. The exosome exists in archaeal cells, too. In bacteria, endoribonuclease E, a key enzyme involved in RNA decay and processing, organizes a protein complex called degradosome. RNase E or R interacts with the phosphate-dependent exoribonuclease polynucleotide phosphorylase, DEAD-box helicases, and additional factors in the RNA-degrading complex.
